# Cardiolipin Biosynthesis CL(11:0/15:0/i-15:0/16:0) (SMP0184517)

Organism: Homo sapiens
Category: Metabolite Pathway / Metabolic

## Summary
Cardiolipin (CL) is an important component of the inner mitochondrial membrane where it constitutes about 20% of the total lipid composition. It is essential for the optimal function of numerous enzymes that are involved in mitochondrial energy metabolism (Wikipedia). Cardiolipin biosynthesis occurs mainly in the mitochondria, but there also exists an alternative synthesis route for CDP-diacylglycerol that takes place in the endoplasmic reticulum. This second route may supplement this pathway. All membrane-localized enzymes are coloured dark green in the image. First, dihydroxyacetone phosphate (or glycerone phosphate) from glycolysis is used by the cytosolic enzyme glycerol-3-phosphate dehydrogenase [NAD(+)] to synthesize sn-glycerol 3-phosphate. Second, the mitochondrial outer membrane enzyme glycerol-3-phosphate acyltransferase esterifies an acyl-group to the sn-1 position of sn-glycerol 3-phosphate to form 1-acyl-sn-glycerol 3-phosphate (lysophosphatidic acid or LPA). Third, the enzyme 1-acyl-sn-glycerol-3-phosphate acyltransferase converts LPA into phosphatidic acid (PA or 1,2-diacyl-sn-glycerol 3-phosphate) by esterifying an acyl-group to the sn-2 position of the glycerol backbone. PA is then transferred to the inner mitochondrial membrane to continue cardiolipin synthesis. Fourth, magnesium-dependent phosphatidate cytidylyltransferase catalyzes the conversion of PA into CDP-diacylglycerol. Fifth, CDP-diacylglycerol--glycerol-3-phosphate 3-phosphatidyltransferase synthesizes phosphatidylglycerophosphate (PGP). Sixth, phosphatidylglycerophosphatase and protein-tyrosine phosphatase dephosphorylates PGP to form phosphatidylglycerol (PG). Last, cardiolipin synthase catalyzes the synthesis of cardiolipin by transferring a phosphatidyl group from a second CDP-diacylglycerol to PG. It requires a divalent metal cation cofactor.

## Proteins
Glycerol-3-phosphate dehydrogenase [NAD(+)], cytoplasmic (GPD1, P21695); 1-Acyl-sn-glycerol-3-phosphate acyltransferase epsilon (AGPAT5, Q9NUQ2); Phosphatidate cytidylyltransferase 2 (CDS2, O95674); CDP-diacylglycerol--glycerol-3-phosphate 3-phosphatidyltransferase, mitochondrial (PGS1, Q32NB8); Phosphatidylglycerophosphatase and protein-tyrosine phosphatase 1 (PTPMT1, Q8WUK0); Cardiolipin synthase (CRLS1, Q9UJA2); Glycerol-3-phosphate acyltransferase

## Genes in the diagram
GPAM

## Metabolites
Coenzyme A; Cytidine monophosphate; Cytidine triphosphate; Dihydroxyacetone phosphate; Glycerol 3-phosphate; Hydrogen Ion; NAD; NADH; Pentadecanoyl-CoA; PG(16:0/16:0); Phosphate; Pyrophosphate; Undecanoyl-CoA; Water

## Reactions among these elements
1. Dihydroxyacetone phosphate + NADH => Glycerol 3-phosphate + NAD; catalyst: Glycerol-3-phosphate dehydrogenase [NAD(+)], cytoplasmic (GPD1)

## References
PMID 16678169, PMID 21173190, PMID 22409430, PMID 18238778, PMID 24549054, PMID 7772607, PMID 14702039, PMID 17974005